One subsystem of KM12_Zielinski_2017_core (PhysiCelldFBA/dfba_sbml_models), a genome-scale metabolic model of Homo sapiens: 5 reactions and 6 genes.
The model file names no subsystems; reactions are grouped by the subsystem or pathway that their identifiers have in BiGG, VMH, KEGG or MetaCyc, so a group may be only a fragment of its pathway.

reaction | equation | compartment | EC | gene rule | PMID
L-alanine transaminase | 2-Oxoglutarate + L-Alanine ⇌ L-Glutamate + Pyruvate | cytosol | 2.6.1.2 | GPT or GPT2 | -
aspartate transaminase | 2-Oxoglutarate + L-Aspartate ⇌ L-Glutamate + Oxaloacetate | cytosol | 2.6.1.1 | GOT1 | -
L-asparaginase (mitochondrial) | L-Asparagine + H2O → L-Aspartate + Ammonium | mitochondrion | 3.5.1.1, 3.5.1.38, 3.5.5.4 | ASRGL1 | -
aspartate transaminase | 2-Oxoglutarate + L-Aspartate ⇌ L-Glutamate + Oxaloacetate | mitochondrion | 2.6.1.1 | GOT2 | -
asparagine synthase (glutamine-hydrolysing) | L-Aspartate + ATP + L-Glutamine + H2O → AMP + L-Asparagine + L-Glutamate + H+ + Diphosphate | cytosol | 6.3.5.4 | ASNS or ASNS or ASNS | -

Subsystem: Alanine and Aspartate Metabolism